Path2Models BMID000000140886: Valine, leucine and isoleucine biosynthesis
Organism: Salmonella typhimurium (strain D23580)
24 reactions and 35 genes.
The model assigns no subsystems; reactions are grouped by the KEGG pathway of their KEGG reaction, so a group may be only a fragment of its pathway. Arrows are two-way because the pipeline did not curate directions.

- H2O + citraconate(2-) <=> D-erythro-3-methylmalate(2-) in the intracellular. R03898 (EC 4.2.1.35), encoded by STMMW_01161 or STMMW_01171 or STMMW_03991 or STMMW_04001.
- NADH(2-) + CO(2) + 2-oxobutanoate <=> D-erythro-3-methylmalate(2-) + NAD(+) in the intracellular. (2R,3S)-3-methylmalate:NAD+ oxidoreductase (EC 1.1.1.85, 1.1.1.n5), encoded by STMMW_01181.
- H(+) + NADH(2-) + (2S)-2-isopropyl-3-oxosuccinate(2-) <=> NAD(+) + (2R,3S)-3-isopropylmalate(2-) in the intracellular. 3-Isopropylmalate:NAD+ oxidoreductase (EC 1.1.1.85), encoded by STMMW_01181.
- (2R,3S)-3-isopropylmalate(2-) <=> 2-isopropylmaleate(2-) + H2O in the intracellular. 3-Isopropylmalate hydro-lyase (EC 4.2.1.33), encoded by STMMW_01161 or STMMW_01171 or STMMW_03991 or STMMW_04001.
- (2S)-2-isopropylmalate(2-) <=> 2-isopropylmaleate(2-) + H2O in the intracellular. 2-Isopropylmalate hydro-lyase (EC 4.2.1.33), encoded by STMMW_01161 or STMMW_01171 or STMMW_03991 or STMMW_04001 or MetaCyc_GH9O_139_MONOMER or MetaCyc_GH9O_140_MONOMER or MetaCyc_GH9O_3264_MONOMER.
- H(+) + NADH(2-) + NH4(+) + 4-methyl-2-oxopentanoate <=> L-leucine zwitterion + H2O + NAD(+) in the intracellular. L-leucine:NAD+ oxidoreductase (deaminating) (EC 1.4.1.9), encoded by STMMW_38781.
- 4-methyl-2-oxopentanoate + L-glutamate <=> L-leucine zwitterion + 2-oxoglutarate in the intracellular. L-Leucine:2-oxoglutarate aminotransferase (EC 2.6.1.42, 2.6.1.6, 2.6.1.67), encoded by STMMW_38781 or MetaCyc_GH9O_4838_MONOMER.
- 3-methyl-2-oxobutanoate + L-glutamate <=> L-valine zwitterion + 2-oxoglutarate in the intracellular. L-Valine:2-oxoglutarate aminotransferase (EC 2.6.1.42, 2.6.1.6), encoded by STMMW_38781 or STMMW_23531 or STMMW_36531 or MetaCyc_GH9O_4838_MONOMER.
- 2-oxoglutarate + L-isoleucine zwitterion <=> (S)-3-methyl-2-oxovalerate + L-glutamate in the intracellular. L-Isoleucine:2-oxoglutarate aminotransferase (EC 2.6.1.42, 2.6.1.67), encoded by STMMW_38781 or MetaCyc_GH9O_4838_MONOMER.
- H2O + (S)-3-methyl-2-oxovalerate <=> (2R,3R)-2,3-dihydroxy-3-methylpentanoate in the intracellular. (R)-2,3-Dihydroxy-3-methylpentanoate hydro-lyase (EC 4.2.1.9), encoded by STMMW_35201 or STMMW_38791 or MetaCyc_GH9O_4839_MONOMER.
- H(+) + (R)-3-hydroxy-3-methyl-2-oxopentanoate + NADPH <=> (2R,3R)-2,3-dihydroxy-3-methylpentanoate + NADP(+) in the intracellular. (R)-2,3-Dihydroxy-3-methylpentanoate:NADP+ oxidoreductase (isomerizing) (EC 1.1.1.86), encoded by STMMW_38841.
- H(+) + 3-hydroxy-3-methyl-2-oxobutanoate + NADPH <=> NADP(+) + 2,3-dihydroxy-3-methylbutanoate in the intracellular. (R)-2,3-Dihydroxy-3-methylbutanoate:NADP+ oxidoreductase (isomerizing) (EC 1.1.1.86), encoded by STMMW_38841.
- 2,3-dihydroxy-3-methylbutanoate <=> H2O + 3-methyl-2-oxobutanoate in the intracellular. 2,3-Dihydroxy-3-methylbutanoate hydro-lyase (EC 4.2.1.9), encoded by STMMW_35201 or STMMW_38791 or MetaCyc_GH9O_4839_MONOMER.
- H2O + acetyl-CoA(4-) + 3-methyl-2-oxobutanoate <=> H(+) + CoA + (2S)-2-isopropylmalate(2-) in the intracellular. acetyl-CoA:3-methyl-2-oxobutanoate C-acetyltransferase (thioester-hydrolysing, carboxymethyl-forming) (EC 2.3.3.13, 4.1.3.12), encoded by STMMW_01191 or MetaCyc_GH9O_142_MONOMER.
- 3-methyl-2-oxobutanoate + L-alanine zwitterion <=> L-valine zwitterion + pyruvate in the intracellular. L-Valine:pyruvate aminotransferase (EC 2.6.1.66), encoded by STMMW_23531 or STMMW_36531 or STMMW_38781 or MetaCyc_GH9O_4544_MONOMER.
- H(+) + 2-oxobutanoate + pyruvate <=> (S)-2-hydroxy-2-ethyl-3-oxobutanoate + CO(2) in the intracellular. pyruvate:2-oxobutanoate acetaldehydetransferase (decarboxylating) (EC 2.2.1.6, 4.1.3.18), encoded by STMMW_01221 or STMMW_01231 or STMMW_37841 or STMMW_37851 or STMMW_38761 or STMMW_38771 or MetaCyc_GH9O_146_MONOMER or MetaCyc_GH9O_147_MONOMER or MetaCyc_GH9O_4707_MONOMER or MetaCyc_GH9O_4708_MONOMER or MetaCyc_GH9O_4836_MONOMER or MetaCyc_GH9O_4837_MONOMER.
- (S)-2-hydroxy-2-ethyl-3-oxobutanoate <=> (R)-3-hydroxy-3-methyl-2-oxopentanoate in the intracellular. (S)-2-Aceto-2-hydroxybutanoate:NADP+ oxidoreductase (isomerizing) (EC 1.1.1.86, 5.4.99.3), encoded by STMMW_38841.
- H(+) + 2 pyruvate <=> CO(2) + 2-acetyllactate in the intracellular. pyruvate:pyruvate acetaldehydetransferase (decarboxylating) (EC 2.2.1.6, 4.1.3.18), encoded by STMMW_01221 or STMMW_01231 or STMMW_37841 or STMMW_37851 or STMMW_38761 or STMMW_38771 or MetaCyc_GH9O_146_MONOMER or MetaCyc_GH9O_147_MONOMER or MetaCyc_GH9O_4707_MONOMER or MetaCyc_GH9O_4708_MONOMER or MetaCyc_GH9O_4836_MONOMER or MetaCyc_GH9O_4837_MONOMER.
- 3-hydroxy-3-methyl-2-oxobutanoate <=> 2-acetyllactate in the intracellular. 2-Acetolactate methylmutase (EC 1.1.1.86, 5.4.99.3), encoded by STMMW_38841.
- H(+) + (2S)-2-isopropyl-3-oxosuccinate(2-) <=> CO(2) + 4-methyl-2-oxopentanoate in the intracellular. R01652 (EC 1.1.1.85), encoded by STMMW_01181.
- H(+) + NADH(2-) + NH4(+) + 3-methyl-2-oxobutanoate <=> L-valine zwitterion + H2O + NAD(+) in the intracellular. L-Valine:NAD+ oxidoreductase(deaminating) (EC 1.4.1.23, 1.4.1.9), encoded by STMMW_23531 or STMMW_36531 or STMMW_38781.
- H2O + L-isoleucine zwitterion + NAD(+) <=> H(+) + NADH(2-) + NH4(+) + (S)-3-methyl-2-oxovalerate in the intracellular. L-Isoleucine:NAD+ oxidoreductase(deaminating) (EC 1.4.1.9), encoded by STMMW_38781.
- NH4(+) + 2-oxobutanoate <=> L-threonine zwitterion in the intracellular. L-threonine ammonia-lyase (2-oxobutanoate-forming) (EC 4.3.1.19), encoded by STMMW_32441 or STMMW_38801 or MetaCyc_GH9O_4037_MONOMER or MetaCyc_GH9O_4840_MONOMER.
- H2O + citraconate(2-) <=> D-citramalate(2-) in the intracellular. (R)-2-Methylmalate hydro-lyase (EC 4.2.1.35), encoded by STMMW_01161 or STMMW_01171 or STMMW_03991 or STMMW_04001.